C5-Branched dibasic acid metabolism in Lacinutrix sp. (strain 5H-3-7-4)
Subsystem of Path2Models BMID000000141958, a genome-scale metabolic model of Lacinutrix sp. (strain 5H-3-7-4). It holds 5 reactions and 9 genes.
The model assigns no subsystems; reactions are grouped by the KEGG pathway of their KEGG reaction, so a group may be only a fragment of its pathway. Arrows are two-way because the pipeline did not curate directions.

1. R03898 (MNXR15483_i), EC 4.2.1.35
   H2O + citraconate(2-) ⇌ D-erythro-3-methylmalate(2-)  (intracellular)
   Genes: Lacal_0596 or Lacal_0597

2. (2R,3S)-3-methylmalate:NAD+ oxidoreductase (MNXR14719_i), EC 1.1.1.85, 1.1.1.n5
   NADH(2-) + CO(2) + 2-oxobutanoate ⇌ D-erythro-3-methylmalate(2-) + NAD(+)  (intracellular)
   Genes: Lacal_0598

3. (R)-2-Methylmalate hydro-lyase (MNXR7636_i), EC 4.2.1.35
   H2O + citraconate(2-) ⇌ D-citramalate(2-)  (intracellular)
   Genes: Lacal_0596 or Lacal_0597

4. pyruvate:pyruvate acetaldehydetransferase (decarboxylating) (MNXR392_i), EC 2.2.1.6, 4.1.3.18
   H(+) + 2 pyruvate ⇌ CO(2) + 2-acetyllactate  (intracellular)
   Genes: Lacal_0616 or Lacal_0617 or MetaCyc_GHSZ_629_MONOMER or MetaCyc_GHSZ_630_MONOMER

5. Itaconate:CoA ligase (ADP-forming) (MNXR3139_i), EC 6.2.1.5
   CoA + itaconate(2-) + ATP ⇌ itaconyl-CoA(5-) + ADP + phosphate  (intracellular)
   Genes: Lacal_0242 or Lacal_2424

Genes: Lacal_0596, Lacal_0597, Lacal_0598, Lacal_0616, Lacal_0617, MetaCyc_GHSZ_629_MONOMER, MetaCyc_GHSZ_630_MONOMER, Lacal_0242, Lacal_2424